Selenocompound metabolism in an organism or community that the file does not name
Subsystem of iCZ870_CGXII (zhangxinyuya/ecCZ870), a genome-scale metabolic model of an organism or community that the file does not name. It holds 4 reactions and 8 genes.
The model file names no subsystems; reactions are grouped by the subsystem or pathway that their identifiers have in BiGG, VMH, KEGG or MetaCyc, so a group may be only a fragment of its pathway.

- ATP + Selenate => PPi + Adenylylselenate in the cytosol. ATP:selenate adenylyltransferase (EC 2.7.7.4), encoded by cysD [CEY17_RS14330] and CEY17_RS14325 and CEY17_RS14335.
- 3 H2O + 3 NADP + Selenide => 3 NADPH + 4 H+ + Selenite in the cytosol. Hydrogen selenide:NADP+ oxidoreductase (EC 1.8.1.-), encoded by CEY17_RS03800 or trxB [CEY17_RS16050].
- 5-Methyltetrahydropteroyltri-L-glutamate + Selenohomocysteine <=> Tetrahydropteroyltri-L-glutamate + Selenomethionine in the cytosol. 5-methyltetrahydropteroyltri-L-glutamate:L-selenohomocysteine Se-methyltransferase (EC 2.1.1.13), encoded by metE [CEY17_RS06230] or metH [CEY17_RS08110] or CEY17_RS10465.
- 2 NADPH + 3 H+ + Methylselenic acid => 2 H2O + 2 NADP + Methaneselenol in the cytosol. methaneselenol:NADP+ oxidoreductase (EC 1.8.1.9), encoded by CEY17_RS03800 or trxB [CEY17_RS16050].

Genes: cysD, CEY17_RS14325, CEY17_RS14335, CEY17_RS03800, trxB, metE, metH, CEY17_RS10465